benzoyl-CoA degradation I (aerobic) in an organism or community that the file does not name
Subsystem of filtered-Reactions.tbl (DriesClose/Validation-PaRMMoSaHN), a genome-scale metabolic model of an organism or community that the file does not name. It holds 20 reactions and 3 genes.

- CoA + 3-Oxoadipyl-CoA → Acetyl-CoA + Succinyl-CoA in the cytosol. Succinyl-CoA:acetyl-CoA C-acyltransferase (EC 2.3.1.9, 2.3.1.16), encoded by EGBHEG_13825 or EGBHEG_24725.
- NAD + (S)-3-Hydroxybutyryl-CoA ⇌ H+ + NADH + Acetoacetyl-CoA in the cytosol. (S)-3-Hydroxybutanoyl-CoA:NAD+ oxidoreductase (EC 1.1.1.35), encoded by EGBHEG_23535.
- NAD + (S)-3-Hydroxyhexadecanoyl-CoA ⇌ H+ + NADH + 3-Oxopalmitoyl-CoA in the cytosol. (S)-3-Hydroxyhexadecanoyl-CoA:NAD+ oxidoreductase (EC 1.1.1.35), encoded by EGBHEG_23535.
- NAD + (S)-3-Hydroxydodecanoyl-CoA ⇌ H+ + NADH + 3-Oxododecanoyl-CoA in the cytosol. (S)-3-Hydroxydodecanoyl-CoA:NAD+ oxidoreductase (EC 1.1.1.35), encoded by EGBHEG_23535.
- NAD + (S)-Hydroxydecanoyl-CoA ⇌ H+ + NADH + 3-Oxodecanoyl-CoA in the cytosol. (S)-Hydroxydecanoyl-CoA:NAD+ oxidoreductase (EC 1.1.1.35), encoded by EGBHEG_23535.
- NAD + (S)-Hydroxyoctanoyl-CoA ⇌ H+ + NADH + 3-Oxooctanoyl-CoA in the cytosol. (S)-Hydroxyoctanoyl-CoA:NAD+ oxidoreductase (EC 1.1.1.35), encoded by EGBHEG_23535.
- NAD + (S)-Hydroxyhexanoyl-CoA ⇌ H+ + NADH + 3-Oxohexanoyl-CoA in the cytosol. (S)-Hydroxyhexanoyl-CoA:NAD+ oxidoreductase (EC 1.1.1.35), encoded by EGBHEG_23535.
- NAD + 3alpha,7alpha,24-Trihydroxy-5beta-cholestanoyl-CoA ⇌ H+ + NADH + 3alpha,7alpha-Dihydroxy-5beta-24-oxocholestanoyl-CoA in the cytosol. 3alpha,7alpha,24-trihydroxy-5beta-cholestanoyl-CoA:NAD+ oxidoreductase (EC 1.1.1.35), encoded by EGBHEG_23535.
- NAD + 3alpha,7alpha,12alpha,24-Tetrahydroxy-5beta-cholestanoyl-CoA ⇌ H+ + NADH + 3alpha,7alpha,12alpha-Trihydroxy-5beta-24-oxocholestanoyl-CoA in the cytosol. 3alpha,7alpha,12alpha,24-tetrahydroxy-5beta-cholestanoyl-CoA:NAD+ oxidoreductase (EC 1.1.1.35), encoded by EGBHEG_23535.
- NAD + (24R,25R)-3alpha,7alpha,12alpha,24-Tetrahydroxy-5beta-cholestan-26- oyl-CoA ⇌ H+ + NADH + 3alpha,7alpha,12alpha-Trihydroxy-5beta-24-oxocholestanoyl-CoA in the cytosol. 3alpha,7alpha,12alpha,24-tetrahydroxy-5beta-cholestanoyl-CoA:NAD+ oxidoreductase (EC 1.1.1.35), encoded by EGBHEG_23535.
- NAD + (Hydroxymethylphenyl)succinyl-CoA ⇌ H+ + NADH + Benzoylsuccinyl-CoA in the cytosol. (3S)-3-Hydroxyacyl-CoA:NAD+ oxidoreductase (EC 1.1.1.35), encoded by EGBHEG_23535.
- H+ + NADH + 3-Oxoadipyl-CoA → NAD + (3S)-3-Hydroxyadipyl-CoA in the cytosol. (S)-3-hydroxyacyl-CoA:NAD+ oxidoreductase (EC 1.1.1.35), encoded by EGBHEG_23535.
- NAD + (S)-3-Hydroxyacyl-CoA ⇌ H+ + NADH + 3-Oxoacyl-CoA in the cytosol. (3S)-3-Hydroxyacyl-CoA:NAD+ oxidoreductase (EC 1.1.1.35), encoded by EGBHEG_23535.
- H+ + NADH + 3-Oxotetradecanoyl-CoA → NAD + (S)-3-Hydroxytetradecanoyl-CoA in the cytosol. (S)-3-Hydroxytetradecanoyl-CoA:NAD+ oxidoreductase (EC 1.1.1.35), encoded by EGBHEG_23535.
- NAD + 3-Hydroxy-OPC8-CoA ⇌ H+ + NADH + 3-Oxo-OPC8-CoA in the cytosol. rxn07680 (EC 1.1.1.35), encoded by EGBHEG_23535.
- NAD + 3-Hydroxy-OPC6-CoA ⇌ H+ + NADH + 3-Oxo-OPC6-CoA in the cytosol. rxn07684 (EC 1.1.1.35), encoded by EGBHEG_23535.
- NAD + 3-Hydroxy-OPC4-CoA ⇌ H+ + NADH + 3-Oxo-OPC4-CoA in the cytosol. rxn07688 (EC 1.1.1.35), encoded by EGBHEG_23535.
- NAD + 3-Hydroxy-5-methylhex-4-enoyl-CoA ⇌ H+ + NADH + 5-Methyl-3-oxo-4-hexenoyl-CoA in the cytosol. 3-hydroxy-5-methylhex-4-enoyl-CoA:NAD+ oxidoreductase (EC 1.1.1.35), encoded by EGBHEG_23535.
- NAD + (S)-3-Hydroxyoctadecanoyl-CoA → H+ + NADH + 3-Oxostearoyl-CoA in the cytosol. 3-hydroxyacyl-CoA dehydrogenase (3-oxooctadecanoyl-CoA) (EC 1.1.1.35), encoded by EGBHEG_23535.
- NAD + (2R)-3-hydroxy-2-methylpropanoate ⇌ H+ + NADH + (2S)-2-methyl-3-oxopropanoate in the cytosol. 3-Hydroxy-2-methylpropanoate:NAD+ oxidoreductase (EC 1.1.1.35), encoded by EGBHEG_23535.

Genes: EGBHEG_13825, EGBHEG_24725, EGBHEG_23535